Polyprenyl Metabolism in an organism or community that the file does not name
Subsystem of SRR9206497.asm1 (Gibbons-Lab/2021_microbiome_course_data), a genome-scale metabolic model of an organism or community that the file does not name. It holds 6 reactions and 4 genes.
The model file names no subsystems; reactions are grouped by the subsystem or pathway that their identifiers have in BiGG, VMH, KEGG or MetaCyc, so a group may be only a fragment of its pathway.

- 2-C-methyl-D-erythritol 2,4-cyclodiphosphate + 2 Reduced ferredoxin -> 2 Oxidized ferredoxin + H2O + Hmbpp c in the cytosol. HMEDS, encoded by k141_45_32.
- 2 H+ + Hmbpp c + NADH -> H2O + Isopentenyl diphosphate + NAD+ in the cytosol. HMEDR, encoded by k141_62_15.
- Farnesyl diphosphate + 7 Isopentenyl diphosphate -> All trans Decaprenyl diphosphate + 7 Diphosphate in the cytosol. Decaprenyl synthase (EC 2.5.1.91), encoded by k141_21_46 or k141_99_3.
- All trans Decaprenyl diphosphate + Isopentenyl diphosphate + H+ -> Diphosphate + Undecaprenyl diphosphate in the cytosol. Undecaprenyl-diphosphate synthase, encoded by k141_99_3.
- Geranylgeranyl diphosphate + 7 Isopentenyl diphosphate + H+ -> 7 Diphosphate + Undecaprenyl diphosphate in the cytosol. IPDPUDCT, encoded by k141_99_3.
- 2-C-methyl-D-erythritol 2,4-cyclodiphosphate + H+ -> 1-hydroxy-2-methyl-2-(E)-butenyl 4-diphosphate + H2O in the cytosol. 2C-methyl-D-erythritol 2,4 cyclodiphosphate dehydratase, encoded by k141_45_32.

Genes: k141_21_46, k141_99_3, k141_62_15, k141_45_32